Cardiolipin Biosynthesis CL(8:0/11:0/i-13:0/a-17:0) (SMP0228635)

Organism: Homo sapiens
Category: Metabolite Pathway / Metabolic

Summary
Cardiolipin (CL) is an important component of the inner mitochondrial membrane where it constitutes about 20% of the total lipid composition. It is essential for the optimal function of numerous enzymes that are involved in mitochondrial energy metabolism (Wikipedia). Cardiolipin biosynthesis occurs mainly in the mitochondria, but there also exists an alternative synthesis route for CDP-diacylglycerol that takes place in the endoplasmic reticulum. This second route may supplement this pathway. All membrane-localized enzymes are coloured dark green in the image. First, dihydroxyacetone phosphate (or glycerone phosphate) from glycolysis is used by the cytosolic enzyme glycerol-3-phosphate dehydrogenase [NAD(+)] to synthesize sn-glycerol 3-phosphate. Second, the mitochondrial outer membrane enzyme glycerol-3-phosphate acyltransferase esterifies an acyl-group to the sn-1 position of sn-glycerol 3-phosphate to form 1-acyl-sn-glycerol 3-phosphate (lysophosphatidic acid or LPA). Third, the enzyme 1-acyl-sn-glycerol-3-phosphate acyltransferase converts LPA into phosphatidic acid (PA or 1,2-diacyl-sn-glycerol 3-phosphate) by esterifying an acyl-group to the sn-2 position of the glycerol backbone. PA is then transferred to the inner mitochondrial membrane to continue cardiolipin synthesis. Fourth, magnesium-dependent phosphatidate cytidylyltransferase catalyzes the conversion of PA into CDP-diacylglycerol. Fifth, CDP-diacylglycerol--glycerol-3-phosphate 3-phosphatidyltransferase synthesizes phosphatidylglycerophosphate (PGP). Sixth, phosphatidylglycerophosphatase and protein-tyrosine phosphatase dephosphorylates PGP to form phosphatidylglycerol (PG). Last, cardiolipin synthase catalyzes the synthesis of cardiolipin by transferring a phosphatidyl group from a second CDP-diacylglycerol to PG. It requires a divalent metal cation cofactor.

Proteins
Glycerol-3-phosphate dehydrogenase [NAD(+)], cytoplasmic (GPD1, P21695); 1-Acyl-sn-glycerol-3-phosphate acyltransferase epsilon (AGPAT5, Q9NUQ2); Phosphatidate cytidylyltransferase 2 (CDS2, O95674); CDP-diacylglycerol--glycerol-3-phosphate 3-phosphatidyltransferase, mitochondrial (PGS1, Q32NB8); Phosphatidylglycerophosphatase and protein-tyrosine phosphatase 1 (PTPMT1, Q8WUK0); Cardiolipin synthase (CRLS1, Q9UJA2); Glycerol-3-phosphate acyltransferase

Genes in the diagram
GPAM

Metabolites
CDP-DG(i-13:0/a-17:0); Coenzyme A; Cytidine monophosphate; Cytidine triphosphate; Dihydroxyacetone phosphate; Glycerol 3-phosphate; Hydrogen Ion; LysoPA(8:0/0:0); NAD; NADH; Octanoyl-CoA; PG(16:0/16:0); Phosphate; Pyrophosphate; Undecanoyl-CoA; Water

Reactions among these elements
1. Dihydroxyacetone phosphate + NADH => Glycerol 3-phosphate + NAD; catalysed by Glycerol-3-phosphate dehydrogenase [NAD(+)], cytoplasmic (GPD1)
2. Octanoyl-CoA + Glycerol 3-phosphate => Coenzyme A + LysoPA(8:0/0:0); catalysed by Glycerol-3-phosphate acyltransferase (GPAM)

References
PMID 16678169, PMID 21173190, PMID 22409430, PMID 18238778, PMID 16460752, PMID 24549054, PMID 7772607, PMID 14702039, PMID 17974005